model_An gapfilled from CarveMe reactions (pramotec/GSMN_chlamy): One carbon pool by folate
Organism: an organism or community that the file does not name
13 reactions.
The model file names no subsystems; reactions are grouped by the subsystem or pathway that their identifiers have in BiGG, VMH, KEGG or MetaCyc, so a group may be only a fragment of its pathway.

1. Dihydrofolate reductase (NAD+) (DHFR2i), EC 1.5.1.3
   7,8-Dihydrofolate + H+ + NADH => NAD+ + 5,6,7,8-Tetrahydrofolate  (cytosol)

2. 5-Formiminotetrahydrofolate ammonia-lyase (cyclizing) (FTAL), EC 4.3.1.4
   5,10-Methenyltetrahydrofolate + Ammonium => 5-Formiminotetrahydrofolate + 3 H+  (cytosol)

3. 5-Formyltetrahydrofolate cyclo-ligase (ADP-forming) (FTCL), EC 6.3.3.2
   5-Formyltetrahydrofolate + ATP + H+ => ADP + 5,10-Methenyltetrahydrofolate + Phosphate  (mitochondria)

4. 5,10-Methenyltetrahydrofolate aminomethyltransferase (MTAM), EC 2.1.2.10
   5-Formyltetrahydrofolate + 2 H+ => H2O + 5,10-Methenyltetrahydrofolate  (mitochondria)

5. FGFT_1
   N1-(5-Phospho-D-ribosyl)glycinamide + H2O + 5,10-Methenyltetrahydrofolate => N2-Formyl-N1-(5-phospho-D-ribosyl)glycinamide + 2 H+ + 5,6,7,8-Tetrahydrofolate  (cytosol)

6. N2-Formyl-N1-(5-phospho-D-ribosyl)glycinamide formyltransferase, chloroplast (FGFTh), EC 2.1.2.2
   N2-Formyl-N1-(5-phospho-D-ribosyl)glycinamide + 3 H+ + 5,6,7,8-Tetrahydrofolate => N1-(5-Phospho-D-ribosyl)glycinamide + H2O + 5,10-Methenyltetrahydrofolate  (chloroplast)

7. 10-Formyltetrahydrofolate:5'-phosphoribosylglycinamide formyltransferase, chloroplast (FPGFTh), EC 2.1.2.2
   10-Formyltetrahydrofolate + N1-(5-Phospho-D-ribosyl)glycinamide <=> N2-Formyl-N1-(5-phospho-D-ribosyl)glycinamide + H+ + 5,6,7,8-Tetrahydrofolate  (chloroplast)

8. N2-Formyl-N1-(5-phospho-D-ribosyl)glycinamide formyltransferase, mitochondria (FGFTm), EC 2.1.2.2
   N2-Formyl-N1-(5-phospho-D-ribosyl)glycinamide + 3 H+ + 5,6,7,8-Tetrahydrofolate => N1-(5-Phospho-D-ribosyl)glycinamide + H2O + 5,10-Methenyltetrahydrofolate  (mitochondria)

9. 10-Formyltetrahydrofolate:5'-phosphoribosylglycinamide formyltransferase, mitochondria (FPGFTm), EC 2.1.2.2
   10-Formyltetrahydrofolate + N1-(5-Phospho-D-ribosyl)glycinamide <=> N2-Formyl-N1-(5-phospho-D-ribosyl)glycinamide + H+ + 5,6,7,8-Tetrahydrofolate  (mitochondria)

10. 5-Methyltetrahydrofolate:L-homocysteine S-methyltransferase (METSm), EC 2.1.1.13
   5-Methyltetrahydrofolate + L-Homocysteine <=> L-Methionine + 5,6,7,8-Tetrahydrofolate  (mitochondria)

11. 5,10-Methenyltetrahydrofolate aminomethyltransferase (ammonia-forming) (MTAM_nh4), EC 2.1.2.10
   S-Aminomethyldihydrolipoylprotein + H+ + 5,6,7,8-Tetrahydrofolate <=> Dihydrolipolprotein + 5,10-Methylenetetrahydrofolate + Ammonium  (mitochondria)

12. 5-methyltetrahydrofolate:NAD+ oxidoreductase (MTHFO), EC 1.5.1.20
   H+ + 5,10-Methylenetetrahydrofolate + NADH => 5-Methyltetrahydrofolate + NAD+  (mitochondria)

13. 5-methyltetrahydrofolate:NADP+ oxidoreductase (MTHFO_nadp), EC 1.5.1.20
   H+ + 5,10-Methylenetetrahydrofolate + NADPH => 5-Methyltetrahydrofolate + NADP+  (mitochondria)